Lactobacillus fermentum Lf1 (Tjmoutinho/Lactobacillus): Porphyrin and chlorophyll metabolism
Organism: Limosilactobacillus fermentum Lf1
16 reactions and 2 genes.
The model file names no subsystems; reactions are grouped by the subsystem or pathway that their identifiers have in BiGG, VMH, KEGG or MetaCyc, so a group may be only a fragment of its pathway.

1. L-Glutamate:tRNA(Glu) ligase (AMP-forming) (rxn06937_c), EC 6.1.1.17, 6.1.1.24
   ATP + L-Glutamate + tRNA-Glu → PPi + AMP + H+ + L-Glutamyl-tRNA-Glu  (cytosol)
   Genes: 1318629_._3_._peg_._255

2. precorrin-8X methylmutase (rxn04052_c), EC 5.4.1.2, 5.4.99.60
   2 H+ + Cobalt-precorrin 8 ⇌ Cobyrinate  (cytosol)
   Genes: 1318629_._3_._peg_._348

3. Precorrin 8X 11,12-methylmutase (rxn03512_c), EC 5.4.1.2, 5.4.99.61
   3 H+ + Precorrin 8 ⇌ Hydrogenobyrinate  (cytosol)
   Genes: 1318629_._3_._peg_._348

4. ATP:cobinamide Cobeta-adenosyltransferase (rxn05029_c), EC 2.5.1.17
   ATP + H+ + Cobinamide → Triphosphate + Adenosyl cobinamide  (cytosol)

5. Adenosyl cobinamide kinase (rxn03536_c), EC 2.7.1.156
   ATP + Adenosyl cobinamide → ADP + H+ + Adenosyl cobinamide phosphate  (cytosol)

6. Adenosyl cobinamide phosphate guanyltransferase (rxn03537_c), EC 2.7.7.62
   GTP + Adenosyl cobinamide phosphate → PPi + H+ + Adenosylcobinamide-GDP  (cytosol)

7. Adenosylcobalamin 5'-phosphate synthase (rxn03538_c), EC 2.7.8.26
   alpha-Ribazole + Adenosylcobinamide-GDP → H+ + GMP + Calomide  (cytosol)

8. Nicotinate-nucleotide:dimethylbenzimidazole phospho-D-ribosyltransferase (rxn02897_c), EC 2.4.2.21
   Nicotinate ribonucleotide + Dimethylbenzimidazole → H+ + Niacin + alpha-Ribazole 5'-phosphate  (cytosol)

9. alpha-ribazole 5-phosphate phosphatase (rxn03150_c), EC 3.1.3.73
   H2O + alpha-Ribazole 5'-phosphate → Phosphate + alpha-Ribazole  (cytosol)

10. protoheme ferro-lyase (protoporphyrin-forming) (rxn00224_c), EC 4.99.1.1
   Heme + 2 H+ → Protoporphyrin + Fe2+  (cytosol)

11. Protoporphyrinogen-IX:oxygen oxidoreductase (rxn02304_c), EC 1.3.3.4
   6 H2O + 2 Protoporphyrin → 3 O2 + 2 ProtoporphyrinogenIX  (cytosol)

12. Coproporphyrinogen:oxygen oxidoreductase(decarboxylating) (rxn02303_c), EC 1.3.3.3
   2 H2O + 2 CO2 + ProtoporphyrinogenIX → O2 + 2 H+ + CoproporphyrinogenIII  (cytosol)

13. Uroporphyrinogen-III carboxy-lyase (rxn02288_c), EC 4.1.1.37
   4 CO2 + CoproporphyrinogenIII → 4 H+ + UroporphyrinogenIII  (cytosol)

14. S-Adenosyl-L-methionine:uroporphyrin-III C-methyltransferase (rxn02287_c), EC 2.1.1.107
   2 S-Adenosyl-L-methionine + UroporphyrinogenIII → 2 S-Adenosyl-homocysteine + H+ + Precorrin 2  (cytosol)

15. S-Adenosyl-L-methionine:uroporphyrin-III C-methyltransferase (rxn02774_c), EC 1.3.1.76
   NAD + Precorrin 2 → NADH + 2 H+ + Sirohydrochlorin  (cytosol)

16. S-Adenosyl-L-methionine:uroporphyrin-III C-methyltransferase (rxn02056_c), EC 4.99.1.4
   Sirohydrochlorin + Fe2+ → 2 H+ + Siroheme  (cytosol)